Phosphatidylcholine Biosynthesis PC(14:0/20:5(5Z,8Z,11Z,14Z,17Z)) (SMP0014235, PW015106)

Organism: Homo sapiens
Category: Metabolite Pathway / Metabolic

Reactions
1. Ethanolamine + Adenosine triphosphate => Adenosine diphosphate + Hydrogen Ion + O-Phosphoethanolamine; enzyme: Choline kinase alpha (CHKA); EC 2.7.1.82
2. Cytidine triphosphate + O-Phosphoethanolamine => CDP-Ethanolamine + Pyrophosphate; enzyme: Ethanolamine-phosphate cytidylyltransferase (PCYT2); EC 2.7.7.14
3. CDP-Ethanolamine + DG(14:0/20:5(5Z,8Z,11Z,14Z,17Z)/0:0) => Cytidine monophosphate + PE(14:0/20:5(5Z,8Z,11Z,14Z,17Z)); enzyme: Choline/ethanolaminephosphotransferase 1 (CEPT1)
4. PE(14:0/20:5(5Z,8Z,11Z,14Z,17Z)) + S-Adenosylmethionine => S-Adenosylhomocysteine + PE-NMe(14:0/20:5(5Z,8Z,11Z,14Z,17Z)); enzyme: Phosphatidylethanolamine N-methyltransferase (PEMT)
5. PE-NMe(14:0/20:5(5Z,8Z,11Z,14Z,17Z)) + S-Adenosylmethionine => PE-NMe2(14:0/20:5(5Z,8Z,11Z,14Z,17Z)) + S-Adenosylhomocysteine; enzyme: Phosphatidylethanolamine N-methyltransferase (PEMT); EC 2.1.1.71
6. PE-NMe2(14:0/20:5(5Z,8Z,11Z,14Z,17Z)) + S-Adenosylmethionine => S-Adenosylhomocysteine + PC(14:0/20:5(5Z,8Z,11Z,14Z,17Z)); enzyme: Phosphatidylethanolamine N-methyltransferase (PEMT); EC 2.1.1.71
7. Choline + Adenosine triphosphate => Adenosine diphosphate + Phosphorylcholine; enzyme: Choline kinase alpha (CHKA)
8. Cytidine triphosphate + Phosphorylcholine => CDP-Choline + Pyrophosphate; enzyme: Choline-phosphate cytidylyltransferase A (PCYT1A); EC 2.7.7.15
9. DG(14:0/20:5(5Z,8Z,11Z,14Z,17Z)/0:0) + CDP-Choline => Cytidine monophosphate + Hydrogen Ion + PC(14:0/20:5(5Z,8Z,11Z,14Z,17Z)); enzyme: Choline/ethanolaminephosphotransferase 1 (CEPT1)
10. PS(14:0/20:5(5Z,8Z,11Z,14Z,17Z)) => Carbon dioxide + PE(14:0/20:5(5Z,8Z,11Z,14Z,17Z)); enzyme: Phosphatidylserine decarboxylase proenzyme (PISD)

Proteins
Phosphatidylethanolamine N-methyltransferase (PEMT, Q9UBM1); Phosphatidylserine decarboxylase proenzyme (PISD, Q9UG56); Ethanolamine-phosphate cytidylyltransferase (PCYT2, Q99447); Choline/ethanolaminephosphotransferase 1 (CEPT1, Q9Y6K0); Choline kinase alpha (CHKA, P35790); Choline-phosphate cytidylyltransferase A (PCYT1A, P49585)

Metabolites
Adenosine diphosphate; Adenosine triphosphate; CDP-Choline; CDP-Ethanolamine; Carbon dioxide; Choline; Cytidine monophosphate; Cytidine triphosphate; DG(14:0/20:5(5Z,8Z,11Z,14Z,17Z)/0:0); Ethanolamine; Hydrogen Ion; O-Phosphoethanolamine; PC(14:0/20:5(5Z,8Z,11Z,14Z,17Z)); PE(14:0/20:5(5Z,8Z,11Z,14Z,17Z)); PE-NMe(14:0/20:5(5Z,8Z,11Z,14Z,17Z)); PE-NMe2(14:0/20:5(5Z,8Z,11Z,14Z,17Z)); PS(14:0/20:5(5Z,8Z,11Z,14Z,17Z)); Phosphorylcholine; Pyrophosphate; S-Adenosylhomocysteine; S-Adenosylmethionine

Description
Phosphatidylcholines (PC) are a class of phospholipids that incorporate a phosphocholine headgroup into a diacylglycerol backbone. They are the most abundant phospholipid in eukaryotic cell membranes and has both structural and signalling roles. In eukaryotes, there exist two phosphatidylcholine biosynthesis pathways: the Kennedy pathway and the methylation pathway. The Kennedy pathway begins with the direct phosphorylation of free choline into phosphocholine followed by conversion into CDP-choline and subsequently phosphatidylcholine. It is the major synthesis route in animals. The methylation pathway involves the 3 successive methylations of phosphatidylethanolamine to form phosphatidylcholine. The first reaction of the Kennedy pathway involves the cytosol-localized enzyme choline/ethanolamine kinase catalyzing the conversion of choline into phosphocholine. Second, choline-phosphate cytidylyltransferase, localized to the endoplasmic reticulum membrane, catalyzes the conversion of phosphocholine to CDP-choline. Last, choline/ethanolaminephosphotransferase catalyzes phosphatidylcholine biosynthesis from CDP-choline. It requires either magnesium or manganese ions as cofactors. A parallel Kennedy pathway forms phosphatidylethanolamine from ethanolamine - the only difference being a different enzyme, ethanolamine-phosphate cytidylyltransferase, catalyzing the second step. Phosphatidylethanolamine is also synthesized from phosphatidylserine in the mitochondrial membrane by phosphatidylserine decarboxylase. Phosphatidylethanolamine funnels into the methylation pathway in which phosphatidylethanolamine N-methyltransferase (PEMT) then catalyzes three sequential N-methylation steps to convert phosphatidylethanolamine to phosphatidylcholine. PEMT uses S-adenosyl-L-methionine as a methyl donor.

References
PMID 19915674, PMID 22791820, PMID 10893425, PMID 24387990, PMID 24387991, PMID 7918629, PMID 9083101, PMID 14702039